Biosynthesis of unsaturated fatty acids in Erwinia pyrifoliae (strain Ep1/96)
Subsystem of Path2Models BMID000000140270, a genome-scale metabolic model of Erwinia pyrifoliae (strain Ep1/96). It holds 9 reactions and 10 genes.
The model assigns no subsystems; reactions are grouped by the KEGG pathway of their KEGG reaction, so a group may be only a fragment of its pathway. Arrows are two-way because the pipeline did not curate directions.

1. R07764, EC 4.2.1.134
   H2O + (2E)-Octadecenoyl-[acp] ⇌ 3-Hydroxyoctadecanoyl-[acp]  (intracellular)
   Genes: EpC_08800

2. R07763, EC 1.1.1.100
   H(+) + 3-Oxostearoyl-[acp] + NADPH ⇌ 3-Hydroxyoctadecanoyl-[acp] + NADP(+)  (intracellular)
   Genes: EpC_21480

3. R07759, EC 1.1.1.-, 1.1.1.211, 1.1.1.330
   H(+) + 3-oxooctadecanoyl-CoA(4-) + NADPH ⇌ 3-hydroxyoctadecanoyl-CoA(4-) + NADP(+)  (intracellular)
   Genes: EpC_21480

4. R07762, EC 2.3.1.179, 2.3.1.199, 2.3.1.41
   CO(2) + 3-Oxostearoyl-[acp] + holo-[acyl-carrier protein] ⇌ carboxyacetyl-[acyl-carrier protein] + palmitoyl-[acyl-carrier protein]  (intracellular)
   Genes: EpC_21460 or EpC_12160

5. R07951, EC 4.2.1.-
   H2O + (2E,6Z,9Z,12Z,15Z,18Z)-Tetracosahexa-2,6,9,12,15,18-enoyl-CoA ⇌ (6Z,9Z,12Z,15Z,18Z)-3-Hydroxytetracosapenta-6,9,12,15,18-enoyl-CoA  (intracellular)
   Genes: EpC_02330 or EpC_12010

6. Palmitoyl-CoA hydrolase, EC 3.1.2.2, 3.1.2.22
   H2O + palmitoyl-CoA ⇌ H(+) + palmitate + CoA  (intracellular)
   Genes: EpC_16640 or EpC_26030 or EpC_25580 or EpC_16110

7. Stearoyl-CoA hydrolase, EC 3.1.2.2, 3.1.2.20
   H2O + stearoyl-CoA(4-) ⇌ H(+) + CoA + stearate  (intracellular)
   Genes: EpC_26030 or EpC_25580

8. Oleoyl-CoA hydrolase, EC 3.1.2.-, 3.1.2.2, 3.1.2.20
   H2O + oleoyl-CoA(4-) ⇌ H(+) + CoA + oleate  (intracellular)
   Genes: EpC_26030 or EpC_25580

9. R07935, EC 4.2.1.-, 4.2.1.74
   H2O + (2E,6Z,9Z,12Z,15Z,18Z,21Z)-Tetracosahepta-2,6,9,12,15,18,21-enoyl- CoA ⇌ (6Z,9Z,12Z,15Z,18Z,21Z)-3-Hydroxytetracosahexa-6,9,12,15,18,21- enoyl-CoA  (intracellular)
   Genes: EpC_02330 or EpC_12010